Transport in Clostridium sp. CAG:62
Subsystem of 1262828.0 (lanl/friendlyNets), a genome-scale metabolic model of Clostridium sp. CAG:62. It holds 88 reactions and 64 genes.
The model file names no subsystems; reactions are grouped by the subsystem or pathway that their identifiers have in BiGG, VMH, KEGG or MetaCyc, so a group may be only a fragment of its pathway.

- Pb [cytosol] + H2O [cytosol] + ATP [cytosol] -> Pb [extracellular space] + ADP [cytosol] + Phosphate [cytosol] + H+ [cytosol]. Lead (Pb+2) ABC transporter, encoded by CDD74547.1 or CDD74053.1 or CDD73155.1 or CDD74108.1.
- L-alanylglycine [extracellular space] + H2O [cytosol] + ATP [cytosol] -> L-alanylglycine [cytosol] + ADP [cytosol] + Phosphate [cytosol] + H+ [cytosol]. oligopeptide-transporting ATPase (EC 3.6.3.23, 3.A.1.5.-), encoded by CDD73913.1.
- ala-L-Thr-L [extracellular space] + H2O [cytosol] + ATP [cytosol] -> ala-L-Thr-L [cytosol] + ADP [cytosol] + Phosphate [cytosol] + H+ [cytosol]. Dipeptide transport via ABC system (ala-thr) (EC 3.A.1.5.-), encoded by CDD73913.1.
- ala-L-glu-L [extracellular space] + H2O [cytosol] + ATP [cytosol] -> ala-L-glu-L [cytosol] + ADP [cytosol] + Phosphate [cytosol] + H+ [cytosol]. Dipeptide transport via ABC system (ala-glu) (EC 3.A.1.5.-), encoded by CDD73913.1.
- Salicin [extracellular space] + Phosphoenolpyruvate [cytosol] <-> Salicin-6P [cytosol] + Pyruvate [cytosol]. salicin transport via PEP:Pyr PTS, encoded by CDD75469.1.
- GLUM [extracellular space] + Phosphoenolpyruvate [cytosol] <-> D-Glucosamine phosphate [cytosol] + Pyruvate [cytosol]. D-glucosamine transport via PEP:Pyr PTS, encoded by CDD75469.1.
- D-Fructose [extracellular space] + Phosphoenolpyruvate [cytosol] <-> D-fructose-1-phosphate [cytosol] + Pyruvate [cytosol]. D-fructose transport via PEP:Pyr PTS, encoded by CDD75471.1 or CDD75471.1 or CDD75469.1 or CDD75471.1.
- D-Mannitol [extracellular space] + Phosphoenolpyruvate [cytosol] <-> D-mannitol-1-phosphate [cytosol] + Pyruvate [cytosol]. mannitol transport via PEP:Pyr PTS, encoded by CDD75469.1.
- Maltose [extracellular space] + Phosphoenolpyruvate [cytosol] <-> maltose-6-phosphate [cytosol] + Pyruvate [cytosol]. maltose transport via PEP:Pyr PTS, encoded by CDD75469.1.
- Sucrose [extracellular space] + Phosphoenolpyruvate [cytosol] <-> 6-Phosphosucrose [cytosol] + Pyruvate [cytosol]. sucrose transport via PEP:Pyr PTS, encoded by CDD75469.1.
- Dulcose [extracellular space] + Phosphoenolpyruvate [cytosol] <-> Galactitol 1-phosphate [cytosol] + Pyruvate [cytosol]. Galactitol transport via PEP:Pyr PTS, encoded by CDD75469.1.
- N-Acetyl-D-glucosamine [extracellular space] + Phosphoenolpyruvate [cytosol] <-> N-Acetyl-D-glucosamine 6-phosphate [cytosol] + Pyruvate [cytosol]. N-Acetyl-D-glucosamine transport via PEP:Pyr PTS, encoded by CDD75469.1.
- Ursin [extracellular space] + Phosphoenolpyruvate [cytosol] <-> Arbutin-6P [cytosol] + Pyruvate [cytosol]. arbutin transport via PEP:Pyr PTS, encoded by CDD75469.1.
- Sorbitol [extracellular space] + Phosphoenolpyruvate [cytosol] <-> Sorbitol 6-phosphate [cytosol] + Pyruvate [cytosol]. D-sorbitol transport via PEP:Pyr PTS (periplasm), encoded by CDD75469.1.
- D-Mannose [extracellular space] + Phosphoenolpyruvate [cytosol] <-> D-mannose-6-phosphate [cytosol] + Pyruvate [cytosol]. D-mannose transport via PEP:Pyr PTS, encoded by CDD75469.1.
- D-Glucose [extracellular space] + Phosphoenolpyruvate [cytosol] <-> D-glucose-6-phosphate [cytosol] + Pyruvate [cytosol]. D-glucose transport via PEP:Pyr PTS, encoded by CDD75469.1 or CDD75274.1 or CDD75470.1.
- TRHL [extracellular space] + Phosphoenolpyruvate [cytosol] <-> Trehalose 6-phosphate [cytosol] + Pyruvate [cytosol]. trehalose transport via PEP:Pyr PTS, encoded by CDD75469.1.
- L-Proline [extracellular space] + Na+ [extracellular space] <-> L-Proline [cytosol] + Na+ [cytosol]. Na+/Proline-L symporter, encoded by CDD73488.1 or CDD74081.1.
- Cd2+ [cytosol] + H2O [cytosol] + ATP [cytosol] -> Cd2+ [extracellular space] + ADP [cytosol] + Phosphate [cytosol] + H+ [cytosol]. Cadmium-translocating P-type ATPase (EC 3.6.3.3, 3.6.3.46, 3.A.3.-.-), encoded by CDD74547.1 or CDD74053.1 or CDD73155.1 or CDD74108.1.
- L-Glutamate [extracellular space] + Na+ [extracellular space] <-> L-Glutamate [cytosol] + Na+ [cytosol]. Na+/glutamate symport, encoded by CDD73074.1.
- Ca2+ [cytosol] + H+ [extracellular space] <-> Ca2+ [extracellular space] + H+ [cytosol]. calcium transport in/out via proton antiporter (EC 2.A.19.-.-), encoded by CDD73610.1.
- L-Leucine [extracellular space] + H2O [cytosol] + ATP [cytosol] -> L-Leucine [cytosol] + ADP [cytosol] + Phosphate [cytosol] + H+ [cytosol]. nonpolar-amino-acid-transporting ATPase (EC 3.6.3.22), encoded by CDD73066.1 or CDD73063.1 or CDD73065.1.
- Cys-Gly [extracellular space] + H2O [cytosol] + ATP [cytosol] -> Cys-Gly [cytosol] + ADP [cytosol] + Phosphate [cytosol] + H+ [cytosol]. oligopeptide-transporting ATPase (EC 3.6.3.23, 3.A.1.5.-), encoded by CDD73913.1.
- NH3 [extracellular space] <-> NH3 [cytosol]. Ammonia transport via diffusion, encoded by CDD74709.1.
- L-Arginine [extracellular space] + Ornithine [cytosol] <-> Ornithine [extracellular space] + L-Arginine [cytosol]. arginine/ornithine antiporter (periplasm), encoded by CDD75068.1.
- K+ [extracellular space] + H+ [extracellular space] <-> K+ [cytosol] + H+ [cytosol]. potassium irreversible transport via proton symporter (EC 2.A.37.-.-), encoded by CDD74758.1 or CDD74757.1.
- Nicotinamide ribonucleotide [extracellular space] <-> Nicotinamide ribonucleotide [cytosol]. NMN permease (periplasm), encoded by CDD74436.1.
- Gly-Met [extracellular space] + H2O [cytosol] + ATP [cytosol] -> Gly-Met [cytosol] + ADP [cytosol] + Phosphate [cytosol] + H+ [cytosol]. oligopeptide-transporting ATPase (EC 3.6.3.23, 3.A.1.5.-), encoded by CDD73913.1.
- Phosphate [extracellular space] + H2O [cytosol] + ATP [cytosol] -> ADP [cytosol] + 2 Phosphate [cytosol] + H+ [cytosol]. phosphate-transporting ATPase (EC 3.6.3.27, 3.A.1.7.-, 7.3.2.1), encoded by CDD74016.1 or CDD73842.1 or CDD73843.1 or CDD74017.1 or CDD74018.1 or CDD73844.1 or CDD73841.1 or CDD74015.1 or CDD73395.1 or CDD74444.1 or CDD75210.1 or CDD75291.1 or CDD74551.1.
- ala-L-asp-L [extracellular space] + H2O [cytosol] + ATP [cytosol] -> ala-L-asp-L [cytosol] + ADP [cytosol] + Phosphate [cytosol] + H+ [cytosol]. oligopeptide-transporting ATPase (EC 3.6.3.23, 3.A.1.5.-), encoded by CDD73913.1.
- Melibiose [extracellular space] + H+ [extracellular space] <-> Melibiose [cytosol] + H+ [cytosol]. melibiose transport in via symport, encoded by CDD74462.1.
- Gly-Phe [extracellular space] + H2O [cytosol] + ATP [cytosol] -> ADP [cytosol] + Phosphate [cytosol] + H+ [cytosol] + Gly-Phe [cytosol]. Gly-Phe ABC transporters (EC 3.A.1.5.-), encoded by CDD73913.1.
- Spermidine [extracellular space] + H2O [cytosol] + ATP [cytosol] -> Spermidine [cytosol] + ADP [cytosol] + Phosphate [cytosol] + H+ [cytosol]. spermidine transport via ABC system (EC 3.6.3.31), encoded by CDD75140.1 or CDD73168.1 or CDD75143.1 or CDD75141.1 or CDD73169.1 or CDD73170.1 or CDD75142.1.
- Gly-Cys [extracellular space] + H2O [cytosol] + ATP [cytosol] -> ADP [cytosol] + Phosphate [cytosol] + H+ [cytosol] + Gly-Cys [cytosol]. Gly-Cys ABC transporters (EC 3.A.1.5.-), encoded by CDD73913.1.
- Putrescine [extracellular space] + H2O [cytosol] + ATP [cytosol] -> Putrescine [cytosol] + ADP [cytosol] + Phosphate [cytosol] + H+ [cytosol]. putrescine transport via ABC system (EC 3.6.3.31), encoded by CDD75140.1 or CDD73168.1 or CDD75143.1 or CDD75141.1 or CDD73169.1 or CDD73170.1 or CDD75142.1.
- XAN [extracellular space] + H+ [extracellular space] <-> XAN [cytosol] + H+ [cytosol]. Xanthine ion-coupled transport (EC 2.A.40.-.-), encoded by CDD73589.1.
- Gly-Gln [extracellular space] + H2O [cytosol] + ATP [cytosol] -> ADP [cytosol] + Phosphate [cytosol] + H+ [cytosol] + Gly-Gln [cytosol]. oligopeptide-transporting ATPase (EC 3.6.3.23, 3.A.1.5.-), encoded by CDD73913.1.
- Fe2+ [cytosol] <-> Fe2+ [extracellular space]. iron (II) transport via diffusion (extracellular to periplasm), encoded by CDD74226.1 or CDD74216.1.
- H2O [cytosol] + ATP [cytosol] + Maltose [extracellular space] -> ADP [cytosol] + Phosphate [cytosol] + H+ [cytosol] + Maltose [cytosol]. Maltose-ABC transport (EC 3.6.3.18, 3.6.3.19, 3.A.1.1.-), encoded by CDD73698.1 or CDD73693.1 or CDD73697.1 or CDD73692.1.
- Gly-Tyr [extracellular space] + H2O [cytosol] + ATP [cytosol] -> ADP [cytosol] + Phosphate [cytosol] + H+ [cytosol] + Gly-Tyr [cytosol]. Gly-Try ABC transporters (EC 3.A.1.5.-), encoded by CDD73913.1.
- Sulfate [extracellular space] + H2O [cytosol] + ATP [cytosol] -> ADP [cytosol] + Phosphate [cytosol] + Sulfate [cytosol] + H+ [cytosol]. sulfate-transporting ATPase (EC 3.6.3.25), encoded by CDD73820.1 and CDD73819.1 and CDD73818.1 and CDD73821.1.
- Sulfate [extracellular space] + H+ [extracellular space] <-> Sulfate [cytosol] + H+ [cytosol]. sulfate transport in via proton symport (EC 2.A.53.-.-), encoded by CDD74019.1.
- H+ [cytosol] + Na+ [extracellular space] <-> H+ [extracellular space] + Na+ [cytosol]. Proton sodium antiport, encoded by CDD75370.1 or CDD75112.1 or CDD75370.1 or CDD75112.1 or CDD73610.1.
- Co2+ [cytosol] <-> Co2+ [extracellular space]. cobalt (Co+2) transport via diffusion (extracellular to periplasm), encoded by CDD73733.1.
- Hg2+ [cytosol] + H2O [cytosol] + ATP [cytosol] -> Hg2+ [extracellular space] + ADP [cytosol] + Phosphate [cytosol] + H+ [cytosol]. Mercury (Hg+2) ABC transporter (periplasm), encoded by CDD74547.1 or CDD74053.1 or CDD73155.1 or CDD74108.1.
- Ala-Leu [extracellular space] + H2O [cytosol] + ATP [cytosol] -> ADP [cytosol] + Phosphate [cytosol] + H+ [cytosol] + Ala-Leu [cytosol]. oligopeptide-transporting ATPase (EC 3.6.3.23, 3.A.1.5.-), encoded by CDD73913.1.
- gly-asp-L [extracellular space] + H2O [cytosol] + ATP [cytosol] -> ADP [cytosol] + Phosphate [cytosol] + H+ [cytosol] + gly-asp-L [cytosol]. oligopeptide-transporting ATPase (EC 3.6.3.23), encoded by CDD73913.1.
- Phosphate [extracellular space] + 3 Na+ [extracellular space] <-> Phosphate [cytosol] + 3 Na+ [cytosol]. phosphate transport in/out via three Na+ symporter (EC 2.A.58.-.-), encoded by CDD73207.1 or CDD75404.1.
- gly-pro-L [extracellular space] + H2O [cytosol] + ATP [cytosol] -> ADP [cytosol] + Phosphate [cytosol] + H+ [cytosol] + gly-pro-L [cytosol]. Dipeptide transport via ABC system (gly-pro-L) (EC 3.A.1.5.-), encoded by CDD73913.1.
- H2S2O3 [extracellular space] + H2O [cytosol] + ATP [cytosol] -> ADP [cytosol] + Phosphate [cytosol] + H+ [cytosol] + H2S2O3 [cytosol]. thiosulfate transport via ABC system (EC 3.6.3.25, 7.3.2.d), encoded by CDD73818.1 or CDD73821.1.
- Gly-Leu [extracellular space] + H2O [cytosol] + ATP [cytosol] -> ADP [cytosol] + Phosphate [cytosol] + H+ [cytosol] + Gly-Leu [cytosol]. Gly-Leu ABC transporters (EC 3.A.1.5.-), encoded by CDD73913.1.
- L-Isoleucine [extracellular space] + H2O [cytosol] + ATP [cytosol] -> ADP [cytosol] + Phosphate [cytosol] + H+ [cytosol] + L-Isoleucine [cytosol]. nonpolar-amino-acid-transporting ATPase (EC 3.6.3.22), encoded by CDD73063.1 or CDD73066.1 or CDD73065.1.
- BIOT [extracellular space] + H2O [cytosol] + ATP [cytosol] -> ADP [cytosol] + Phosphate [cytosol] + H+ [cytosol] + BIOT [cytosol]. Biotin ABC transporter, encoded by CDD75483.1.
- H+ [extracellular space] + K+ [cytosol] <-> H+ [cytosol] + K+ [extracellular space]. potassium transport out via proton antiport (EC 2.A.37.-.-), encoded by CDD74278.1.
- gly-glu-L [extracellular space] + H2O [cytosol] + ATP [cytosol] -> ADP [cytosol] + Phosphate [cytosol] + H+ [cytosol] + gly-glu-L [cytosol]. Dipeptide transport via ABC system (gly-glu), encoded by CDD73913.1.
- Ala-Gln [extracellular space] + H2O [cytosol] + ATP [cytosol] -> ADP [cytosol] + Phosphate [cytosol] + H+ [cytosol] + Ala-Gln [cytosol]. oligopeptide-transporting ATPase (EC 3.6.3.23, 3.A.1.5.-), encoded by CDD73913.1.
- Uracil [extracellular space] + H+ [extracellular space] <-> H+ [cytosol] + Uracil [cytosol]. Uracil permease (EC 2.A.40.-.-), encoded by CDD73476.1.
- met-L-ala-L [extracellular space] + H2O [cytosol] + ATP [cytosol] -> ADP [cytosol] + Phosphate [cytosol] + H+ [cytosol] + met-L-ala-L [cytosol]. Dipeptide transport via ABC system (met-ala) (EC 3.A.1.5.-), encoded by CDD73913.1.
- L-Valine [extracellular space] + H2O [cytosol] + ATP [cytosol] -> ADP [cytosol] + Phosphate [cytosol] + H+ [cytosol] + L-Valine [cytosol]. nonpolar-amino-acid-transporting ATPase (EC 3.6.3.22), encoded by CDD73063.1 or CDD73066.1 or CDD73065.1.
- gly-asn-L [extracellular space] + H2O [cytosol] + ATP [cytosol] -> gly-asn-L [cytosol] + ADP [cytosol] + Phosphate [cytosol] + H+ [cytosol]. Dipeptide transport via ABC system (gly-asn) (EC 3.A.1.5.-), encoded by CDD73913.1.
- K+ [extracellular space] <-> K+ [cytosol]. Potassium uptake (EC 1.A.1.-.-), encoded by CDD73518.1.
- Ala-His [extracellular space] + H2O [cytosol] + ATP [cytosol] -> ADP [cytosol] + Phosphate [cytosol] + H+ [cytosol] + Ala-His [cytosol]. oligopeptide-transporting ATPase (EC 3.6.3.23, 3.A.1.5.-), encoded by CDD73913.1.
- 2 Cl- [extracellular space] + H+ [cytosol] <-> 2 Cl- [cytosol] + H+ [extracellular space]. Chloride/proton antiport, encoded by CDD73474.1.
- H2O [cytosol] -> H2O [extracellular space]. H2Ot5, no gene assigned.
- fe3 [extracellular space] + H2O [cytosol] + ATP [cytosol] -> fe3 [cytosol] + ADP [cytosol] + Phosphate [cytosol] + H+ [cytosol]. ATP phosphohydrolase (ferric-ion-transporting) (EC 3.6.3.30, 7.2.2.e), no gene assigned.
- O2 [extracellular space] <-> O2 [cytosol]. O2 transport via diffusion, no gene assigned.
- CO2 [extracellular space] <-> CO2 [cytosol]. CO2 transporter via diffusion, no gene assigned.
- AMP [extracellular space] + H+ [extracellular space] -> AMP [cytosol] + H+ [cytosol]. AMP transport in/out via proton symport, no gene assigned.
- CoA [extracellular space] -> CoA [cytosol]. CoA transporter, no gene assigned.
- 7-8-Diaminononanoate [cytosol] + H+ [cytosol] -> H+ [extracellular space] + 7-8-Diaminononanoate [extracellular space]. Transport of 7,8-diaminononanoate, extracellular, no gene assigned.
- H+ [extracellular space] + Deoxyadenosine [extracellular space] -> H+ [cytosol] + Deoxyadenosine [cytosol]. Transport of deoxyadenosine, extracellular, no gene assigned.
- H+ [extracellular space] + Riboflavin [extracellular space] -> H+ [cytosol] + Riboflavin [cytosol]. riboflavin transport in via proton symport, no gene assigned.
- H2O [cytosol] + ATP [cytosol] + Heme [extracellular space] -> ADP [cytosol] + Phosphate [cytosol] + Heme [cytosol] + H+ [cytosol]. Heme transport via ABC system, no gene assigned.
- H+ [extracellular space] + Thiamin [extracellular space] -> H+ [cytosol] + Thiamin [cytosol]. Thiamine transporter, no gene assigned.
- L-Lysine [extracellular space] + H+ [extracellular space] -> L-Lysine [cytosol] + H+ [cytosol]. L-lysine transport in via proton symport (periplasm), no gene assigned.
- Zn2+ [extracellular space] + H+ [cytosol] + K+ [cytosol] -> Zn2+ [cytosol] + H+ [extracellular space] + K+ [extracellular space]. ZN2t4, no gene assigned.
- Mn2+ [extracellular space] + H+ [extracellular space] -> Mn2+ [cytosol] + H+ [cytosol]. manganese transport in via proton symport (EC 2.A.55.-.-), no gene assigned.
- H+ [extracellular space] + 8-Amino-7-oxononanoate [extracellular space] -> H+ [cytosol] + 8-Amino-7-oxononanoate [cytosol]. Transport of 8-amino-7-oxononanoate, extracellular, no gene assigned.
- H+ [extracellular space] + Folate [extracellular space] -> H+ [cytosol] + Folate [cytosol]. folate transport via proton simport, no gene assigned.
- 1,2-Diacyl-sn-glycerol dioctadecanoyl [extracellular space] -> 1,2-Diacyl-sn-glycerol dioctadecanoyl [cytosol]. 1,2 diacylglycerol transport via flipping (periplasm to cytoplasm, n-C18:0), no gene assigned.
- H+ [cytosol] + fe3 [extracellular space] -> H+ [extracellular space] + fe3 [cytosol]. TRANS-RXNBWI-115525, no gene assigned.
- Cu2+ [extracellular space] + H2O [cytosol] + ATP [cytosol] -> Cu2+ [cytosol] + ADP [cytosol] + Phosphate [cytosol] + H+ [cytosol]. Copper transport via ABC system, encoded by CDD74547.1 or CDD74053.1 or CDD73155.1 or CDD74108.1.
- H2O [cytosol] + ATP [cytosol] + Cu2+ [cytosol] -> ADP [cytosol] + Phosphate [cytosol] + Cu2+ [extracellular space] + H+ [cytosol]. Copper-transporting ATPase (EC 3.6.3.-, 3.6.3.4, 3.A.3.-.-), encoded by CDD74547.1 or CDD74053.1 or CDD73155.1 or CDD74108.1.
- Mg [cytosol] <-> Mg [extracellular space]. magnesium transport in/out via permease (no H+) (EC 1.A.35.-.-), encoded by CDD73733.1.
- H2O [cytosol] + ATP [cytosol] + Mg [extracellular space] -> ADP [cytosol] + Phosphate [cytosol] + H+ [cytosol] + Mg [cytosol]. Mg2+-importing ATPase (EC 3.6.3.2, 7.2.2.m), no gene assigned.
- 2 H+ [cytosol] + Mg [extracellular space] -> 2 H+ [extracellular space] + Mg [cytosol]. magnesium (Mg+2) transport in/out via proton antiport (periplasm), no gene assigned.
- cytochrome-aa-red [cytosol] + 0.5 O2 [cytosol] + 4 H+ [cytosol] -> cytochrome-aa-ox [cytosol] + H2O [cytosol] + 2 H+ [extracellular space]. cytochrome-aa oxidase (2 protons translocated), no gene assigned.
- Menaquinol 8 [cytosol] + cytochrome-aa-ox [cytosol] -> 2 H+ [extracellular space] + Menaquinone 8 [cytosol] + cytochrome-aa-red [cytosol]. cytochrome-aa reductase (menaquinol: 2 protons), no gene assigned.